Microbial metabolism in diverse environments - Paucilactobacillus nenjiangensis
KEGG pathway lnn01120
Organism: Paucilactobacillus nenjiangensis (Prokaryotes > Bacteria > Bacilli > Paucilactobacillus)
Projected from a reference pathway through KEGG orthologs, so not all of it need apply to this organism.
Class: Pathway map

## Pentose phosphate pathway (Pentose phosphate cycle) (module M00004, complete in this genome)
1. beta-D-Glucose 6-phosphate <=> D-Glucono-1,5-lactone 6-phosphate. beta-D-Glucose 6-phosphate + NADP+ <=> D-Glucono-1,5-lactone 6-phosphate + NADPH + H+ (R02736, EC 1.1.1.363, 1.1.1.49). Catalysed by glucose-6-phosphate 1-dehydrogenase: F0161_01795. Alternatively: beta-D-Glucose 6-phosphate + NAD+ <=> D-Glucono-1,5-lactone 6-phosphate + NADH + H+ (R10907, EC 1.1.1.363). Catalysed by glucose-6-phosphate 1-dehydrogenase: F0161_01795.
2. D-Glucono-1,5-lactone 6-phosphate <=> 6-Phospho-D-gluconate. D-Glucono-1,5-lactone 6-phosphate + H2O <=> 6-Phospho-D-gluconate (R02035, EC 3.1.1.31). Catalysed by 6-phosphogluconolactonase: F0161_07800.
3. 6-Phospho-D-gluconate <=> D-Ribulose 5-phosphate. 6-Phospho-D-gluconate + NADP+ <=> D-Ribulose 5-phosphate + CO2 + NADPH + H+ (R01528, EC 1.1.1.44). Catalysed by 6-phosphogluconate dehydrogenase: gndA (F0161_01775), gnd (F0161_01895). Alternatively: 6-Phospho-D-gluconate + NAD+ <=> D-Ribulose 5-phosphate + CO2 + NADH + H+ (R10221, EC 1.1.1.343). Catalysed by 6-phosphogluconate dehydrogenase: gndA, gnd.
4. D-Ribulose 5-phosphate <=> D-Xylulose 5-phosphate (R01529, EC 5.1.3.1). Catalysed by ribulose-phosphate 3-epimerase: F0161_05505.
5. From the product of step 3: D-Ribulose 5-phosphate <=> D-Ribose 5-phosphate. D-Ribose 5-phosphate <=> D-Ribulose 5-phosphate (R01056, EC 5.3.1.6). Catalysed by ribose 5-phosphate isomerase A: rpiA (F0161_03045), rpiA (F0161_04280).
6. D-Ribose 5-phosphate + D-Xylulose 5-phosphate <=> Sedoheptulose 7-phosphate + D-Glyceraldehyde 3-phosphate. Sedoheptulose 7-phosphate + D-Glyceraldehyde 3-phosphate <=> D-Ribose 5-phosphate + D-Xylulose 5-phosphate (R01641, EC 2.2.1.1). Catalysed by transketolase: tkt (F0161_04510).
7. Sedoheptulose 7-phosphate + D-Glyceraldehyde 3-phosphate <=> D-Erythrose 4-phosphate + D-Fructose 6-phosphate (R08575, EC 2.2.1.2). Catalysed by transaldolase: F0161_06055.
8. D-Erythrose 4-phosphate + D-Xylulose 5-phosphate <=> D-Fructose 6-phosphate + D-Glyceraldehyde 3-phosphate. D-Fructose 6-phosphate + D-Glyceraldehyde 3-phosphate <=> D-Erythrose 4-phosphate + D-Xylulose 5-phosphate (R01067, EC 2.2.1.1). Catalysed by transketolase: tkt.
9. D-Fructose 6-phosphate <=> alpha-D-Glucose 6-phosphate. alpha-D-Glucose 6-phosphate <=> D-Fructose 6-phosphate (R13199, EC 5.3.1.9). Catalysed by glucose-6-phosphate isomerase: F0161_08695.
10. alpha-D-Glucose 6-phosphate <=> beta-D-Glucose 6-phosphate (R02739, EC 5.3.1.9). Catalysed by glucose-6-phosphate isomerase: F0161_08695.

## Phosphate acetyltransferase-acetate kinase pathway, acetyl-CoA => acetate (module M00579, complete in this genome)
1. Acetyl-CoA <=> Acetyl phosphate. Acetyl-CoA + Orthophosphate <=> CoA + Acetyl phosphate (R00230, EC 2.3.1.8). Catalysed by phosphate acetyltransferase: pta (F0161_08890).
2. Acetyl phosphate <=> Acetate. ATP + Acetate <=> ADP + Acetyl phosphate (R00315, EC 2.7.2.1). Catalysed by acetate kinase: F0161_08050.

## Reductive pentose phosphate cycle (Calvin cycle) (module M00165, partly present)
1. CO2 + D-Ribulose 1,5-bisphosphate <=> 3-Phospho-D-glycerate. Reaction R00024. No gene is listed for this step.
2. 3-Phospho-D-glycerate <=> 3-Phospho-D-glyceroyl phosphate. ATP + 3-Phospho-D-glycerate <=> ADP + 3-Phospho-D-glyceroyl phosphate (R01512, EC 2.7.2.3). Catalysed by phosphoglycerate kinase: F0161_08965.
3. 3-Phospho-D-glyceroyl phosphate <=> D-Glyceraldehyde 3-phosphate. D-Glyceraldehyde 3-phosphate + Orthophosphate + NAD+ <=> 3-Phospho-D-glyceroyl phosphate + NADH + H+ (R01061, EC 1.2.1.12). Catalysed by glyceraldehyde 3-phosphate dehydrogenase (phosphorylating): gap (F0161_08970).
4. D-Glyceraldehyde 3-phosphate <=> Glycerone phosphate (R01015, EC 5.3.1.1). Catalysed by triosephosphate isomerase (TIM): F0161_08950.
5. D-Glyceraldehyde 3-phosphate + Glycerone phosphate <=> D-Fructose 1,6-bisphosphate. Reaction R01068. No gene is listed for this step.
6. D-Fructose 1,6-bisphosphate <=> D-Fructose 6-phosphate. Reaction R00762. No gene is listed for this step.
7. D-Fructose 6-phosphate + D-Glyceraldehyde 3-phosphate <=> D-Erythrose 4-phosphate + D-Xylulose 5-phosphate. Reaction R01067 (tkt), as in step 8 of module M00004.
8. D-Erythrose 4-phosphate + Glycerone phosphate <=> Sedoheptulose 1,7-bisphosphate. Reaction R01829. No gene is listed for this step.
9. From the product of step 7: D-Erythrose 4-phosphate + D-Fructose 6-phosphate <=> Sedoheptulose 7-phosphate + D-Glyceraldehyde 3-phosphate. Reaction R08575 (F0161_06055), as in step 7 of module M00004.
10. From the product of step 8: Sedoheptulose 1,7-bisphosphate <=> Sedoheptulose 7-phosphate. Reaction R01845. No gene is listed for this step.
11. Sedoheptulose 7-phosphate + D-Glyceraldehyde 3-phosphate <=> D-Ribose 5-phosphate + D-Xylulose 5-phosphate. Reaction R01641 (tkt), as in step 6 of module M00004.
12. D-Ribose 5-phosphate <=> D-Ribulose 5-phosphate. Reaction R01056 (rpiA), as in step 5 of module M00004.
13. From the product of step 11: D-Xylulose 5-phosphate <=> D-Ribulose 5-phosphate. Reaction R01529 (F0161_05505), as in step 4 of module M00004.
14. D-Ribulose 5-phosphate <=> D-Ribulose 1,5-bisphosphate. Reaction R01523. No gene is listed for this step.

## Ascorbate degradation, ascorbate => D-xylulose-5P (module M00550, partly present)
1. Ascorbate <=> L-Ascorbate 6-phosphate. Protein N(pi)-phospho-L-histidine + Ascorbate <=> Protein histidine + L-Ascorbate 6-phosphate (R07671, EC 2.7.1.194). Catalysed by ascorbate PTS system EIIB component: F0161_00710; ascorbate PTS system EIIC component: F0161_00705.
2. L-Ascorbate 6-phosphate <=> 3-Dehydro-L-gulonate 6-phosphate. L-Ascorbate 6-phosphate + H2O <=> 3-Dehydro-L-gulonate 6-phosphate (R07677, EC 3.1.1.-). Catalysed by L-ascorbate 6-phosphate lactonase: ulaG (F0161_00695).
3. 3-Dehydro-L-gulonate 6-phosphate <=> L-Xylulose 5-phosphate. 3-Dehydro-L-gulonate 6-phosphate + H+ <=> L-Xylulose 5-phosphate + CO2 (R07125, EC 4.1.1.85). Catalysed by 3-dehydro-L-gulonate-6-phosphate decarboxylase: F0161_00715.
4. L-Xylulose 5-phosphate <=> L-Ribulose 5-phosphate. L-Ribulose 5-phosphate <=> L-Xylulose 5-phosphate (R03244, EC 5.1.3.22). Catalysed by L-ribulose-5-phosphate 3-epimerase: F0161_00680, F0161_00720.
5. L-Ribulose 5-phosphate <=> D-Xylulose 5-phosphate (R05850, EC 5.1.3.4). Catalysed by L-ribulose-5-phosphate 4-epimerase: F0161_00685, F0161_02000.

## Semi-phosphorylative Entner-Doudoroff pathway, gluconate => glycerate-3P (module M00308, partly present)
1. D-Gluconic acid <=> 2-Dehydro-3-deoxy-D-gluconate. Reaction R01538. No gene is listed for this step.
2. 2-Dehydro-3-deoxy-D-gluconate <=> 2-Dehydro-3-deoxy-6-phospho-D-gluconate. ATP + 2-Dehydro-3-deoxy-D-gluconate <=> ADP + 2-Dehydro-3-deoxy-6-phospho-D-gluconate (R01541, EC 2.7.1.45). Catalysed by 2-dehydro-3-deoxygluconokinase: F0161_00090.
3. 2-Dehydro-3-deoxy-6-phospho-D-gluconate <=> D-Glyceraldehyde 3-phosphate + Pyruvate (R05605, EC 4.1.2.14). Catalysed by 2-dehydro-3-deoxyphosphogluconate aldolase / (4S)-4-hydroxy-2-oxoglutarate aldolase: eda (F0161_03340).
4. D-Glyceraldehyde 3-phosphate <=> 3-Phospho-D-glyceroyl phosphate. Reaction R01061 (gap), as in step 3 of module M00165.
5. 3-Phospho-D-glyceroyl phosphate <=> 3-Phospho-D-glycerate. Reaction R01512 (F0161_08965), as in step 2 of module M00165.

## Further reactions
Acetyl-CoA <=> Malonyl-CoA. ATP + Acetyl-CoA + HCO3- <=> ADP + Orthophosphate + Malonyl-CoA (R00742, EC 6.4.1.2). Catalysed by acetyl-CoA carboxylase, biotin carboxylase subunit: F0161_04490, F0161_09420, F0161_11160; acetyl-CoA carboxylase carboxyl transferase subunit alpha: F0161_09410, F0161_11170; acetyl-CoA carboxylase carboxyl transferase subunit beta: F0161_09415, F0161_11165; acetyl-CoA carboxylase biotin carboxyl carrier protein: F0161_04485, F0161_09425, F0161_11150.
Fumarate <=> (S)-Malate. (S)-Malate <=> Fumarate + H2O (R01082, EC 4.2.1.2). Catalysed by fumarate hydratase, class II: F0161_06460, F0161_07190.
2-Hydroxymuconate <=> gamma-Oxalocrotonate (R03966, EC 5.3.2.6). Catalysed by 4-oxalocrotonate tautomerase: F0161_05610.
Acetaldehyde <=> Acetyl-CoA. Acetaldehyde + CoA + NAD+ <=> Acetyl-CoA + NADH + H+ (R00228, EC 1.2.1.10). Catalysed by acetaldehyde dehydrogenase / alcohol dehydrogenase: adhE (F0161_01990).
2-Hydroxy-5-methyl-cis,cis-muconate <=> 2-Oxo-5-methyl-cis-muconate (R05389, EC 5.3.2.6). Catalysed by 4-oxalocrotonate tautomerase: F0161_05610.
Pyruvate <=> Phosphoenolpyruvate. ATP + Pyruvate + Orthophosphate <=> AMP + Phosphoenolpyruvate + Diphosphate (R00206, EC 2.7.9.1). Catalysed by pyruvate, orthophosphate dikinase: F0161_08865.
Pyruvate <=> Oxaloacetate. ATP + Pyruvate + HCO3- <=> ADP + Orthophosphate + Oxaloacetate (R00344, EC 6.4.1.1). Catalysed by pyruvate carboxylase: F0161_07490.
2-Oxoglutarate <=> Isocitrate. Isocitrate + NADP+ <=> 2-Oxoglutarate + CO2 + NADPH + H+ (R00267, EC 1.1.1.42). Catalysed by isocitrate dehydrogenase: F0161_03475.
Isocitrate <=> cis-Aconitate. Isocitrate <=> cis-Aconitate + H2O (R01900, EC 4.2.1.3). Catalysed by aconitate hydratase A / 2-methylisocitrate dehydratase: acnA (F0161_03465).
cis-Aconitate <=> Citrate. Citrate <=> cis-Aconitate + H2O (R01325, EC 4.2.1.3). Catalysed by aconitate hydratase A / 2-methylisocitrate dehydratase: acnA.
Oxaloacetate + Acetyl-CoA <=> Citrate. Citrate + CoA <=> Acetyl-CoA + H2O + Oxaloacetate (R00351, EC 2.3.3.5). Catalysed by 2-methylcitrate synthase: F0161_03470.
Isocitrate <=> Oxalosuccinate. Isocitrate + NADP+ <=> Oxalosuccinate + NADPH + H+ (R01899, EC 1.1.1.42). Catalysed by isocitrate dehydrogenase: F0161_03475.
Oxalosuccinate <=> 2-Oxoglutarate. Oxalosuccinate <=> 2-Oxoglutarate + CO2 (R00268, EC 1.1.1.42). Catalysed by isocitrate dehydrogenase: F0161_03475.
2-Oxoglutarate <=> L-Glutamate. L-Glutamate + NADP+ + H2O <=> 2-Oxoglutarate + Ammonia + NADPH + H+ (R00248, EC 1.4.1.13, 1.4.1.4). Catalysed by glutamate dehydrogenase (NADP+): F0161_01945; glutamate synthase (NADPH) large chain: gltB (F0161_02575); glutamate synthase (NADPH) small chain: F0161_02570.
5-Oxopentanoate <=> Glutarate. 5-Oxopentanoate + NAD+ + H2O <=> Glutarate + NADH + H+ (R02401, EC 1.2.1.20). Catalysed by succinate-semialdehyde dehydrogenase / glutarate-semialdehyde dehydrogenase: F0161_01955.
Glycine <=> L-Serine. 5,10-Methylenetetrahydrofolate + Glycine + H2O <=> Tetrahydrofolate + L-Serine (R00945, EC 2.1.2.1). Catalysed by glycine hydroxymethyltransferase: F0161_08540.
Hydroxypyruvate <=> D-Glycerate. D-Glycerate + NAD+ <=> Hydroxypyruvate + NADH + H+ (R01388, EC 1.1.1.29). Catalysed by glycerate dehydrogenase: F0161_03735.
D-Glycerate <=> 2-Phospho-D-glycerate. D-Glycerate + ATP <=> 2-Phospho-D-glycerate + ADP (R08572, EC 2.7.1.165). Catalysed by glycerate 2-kinase: F0161_06545.
2-Phospho-D-glycerate <=> Phosphoenolpyruvate. 2-Phospho-D-glycerate <=> Phosphoenolpyruvate + H2O (R00658, EC 4.2.1.11). Catalysed by enolase 1/2/3: F0161_08925.
4-Methylbenzyl alcohol <=> p-Tolualdehyde. 4-Methylbenzyl alcohol + NAD+ <=> p-Tolualdehyde + NADH + H+ (R05282, EC 1.1.1.90). Catalysed by aryl-alcohol dehydrogenase: F0161_04725.
2-Methylbenzyl alcohol <=> 2-Methylbenzaldehyde. 2-Methylbenzyl alcohol + NAD+ <=> 2-Methylbenzaldehyde + NADH + H+ (R05348, EC 1.1.1.90). Catalysed by aryl-alcohol dehydrogenase: F0161_04725.
3-Methylbenzyl alcohol <=> 3-Methylbenzaldehyde. 3-Methylbenzyl alcohol + NAD+ <=> 3-Methylbenzaldehyde + NADH + H+ (R05347, EC 1.1.1.90). Catalysed by aryl-alcohol dehydrogenase: F0161_04725.
Formate + Tetrahydrofolate <=> 10-Formyltetrahydrofolate. Tetrahydrofolate + Formate + ATP <=> ADP + Orthophosphate + 10-Formyltetrahydrofolate (R00943, EC 6.3.4.3). Catalysed by formate--tetrahydrofolate ligase: F0161_05725.
10-Formyltetrahydrofolate <=> 5,10-Methenyltetrahydrofolate. 5,10-Methenyltetrahydrofolate + H2O <=> 10-Formyltetrahydrofolate + H+ (R01655, EC 3.5.4.9). Catalysed by methylenetetrahydrofolate dehydrogenase (NADP+) / methenyltetrahydrofolate cyclohydrolase: F0161_05400.
5,10-Methenyltetrahydrofolate <=> 5,10-Methylenetetrahydrofolate. 5,10-Methylenetetrahydrofolate + NADP+ <=> 5,10-Methenyltetrahydrofolate + NADPH (R01220, EC 1.5.1.5). Catalysed by methylenetetrahydrofolate dehydrogenase (NADP+) / methenyltetrahydrofolate cyclohydrolase: F0161_05400.
L-Aspartate <=> 4-Phospho-L-aspartate. ATP + L-Aspartate <=> ADP + 4-Phospho-L-aspartate (R00480, EC 2.7.2.4). Catalysed by aspartate kinase: F0161_08300.
4-Phospho-L-aspartate <=> L-Aspartate 4-semialdehyde. L-Aspartate 4-semialdehyde + Orthophosphate + NADP+ <=> 4-Phospho-L-aspartate + NADPH + H+ (R02291, EC 1.2.1.11). Catalysed by aspartate-semialdehyde dehydrogenase: asd (F0161_00375), F0161_02440.
Benzyl alcohol <=> Benzaldehyde. Benzyl alcohol + NAD+ <=> Benzaldehyde + NADH + H+ (R01763, EC 1.1.1.90). Catalysed by aryl-alcohol dehydrogenase: F0161_04725.
(Z)-But-2-ene-1,2,3-tricarboxylate <=> (2S,3R)-3-Hydroxybutane-1,2,3-tricarboxylate. (2S,3R)-3-Hydroxybutane-1,2,3-tricarboxylate <=> (Z)-But-2-ene-1,2,3-tricarboxylate + H2O (R04425, EC 4.2.1.99). Catalysed by aconitate hydratase A / 2-methylisocitrate dehydratase: acnA.
Glycolate <=> Glyoxylate. Glycolate + NAD+ <=> Glyoxylate + NADH + H+ (R00717, EC 1.1.1.29). Catalysed by glycerate dehydrogenase: F0161_03735.
Pyruvate <=> Phosphoenolpyruvate. ATP + Pyruvate <=> ADP + Phosphoenolpyruvate (R00200, EC 2.7.1.40). Catalysed by pyruvate kinase: pyk (F0161_06050).
Pyruvate <=> Acetyl-CoA. Pyruvate + CoA + NAD+ <=> Acetyl-CoA + CO2 + NADH + H+ (R00209, EC 1.2.1.104). Catalysed by pyruvate dehydrogenase E1 component subunit alpha: pdhA (F0161_07530); pyruvate dehydrogenase E1 component subunit beta: F0161_07525; dihydrolipoyl dehydrogenase: lpdA (F0161_07515); pyruvate dehydrogenase E2 component (dihydrolipoyllysine-residue acetyltransferase): F0161_07520.
Succinate semialdehyde <=> Succinate. Succinate semialdehyde + NAD+ + H2O <=> Succinate + NADH + H+ (R00713, EC 1.2.1.16). Catalysed by succinate-semialdehyde dehydrogenase / glutarate-semialdehyde dehydrogenase: F0161_01955.
Succinate semialdehyde <=> Succinate. Succinate semialdehyde + NADP+ + H2O <=> Succinate + NADPH + H+ (R00714, EC 1.2.1.16, 1.2.1.79). Catalysed by succinate-semialdehyde dehydrogenase / glutarate-semialdehyde dehydrogenase: F0161_01955.
L-Glutamate <=> L-Glutamine. 2 L-Glutamate + NADP+ <=> L-Glutamine + 2-Oxoglutarate + NADPH + H+ (R00114, EC 1.4.1.13). Catalysed by glutamate synthase (NADPH) large chain: gltB; glutamate synthase (NADPH) small chain: F0161_02570.
2-Oxoglutarate <=> Succinyl-CoA. 2-Oxoglutarate + CoA + NAD+ <=> Succinyl-CoA + CO2 + NADH + H+ (R08549, EC 1.2.1.105). Catalysed by dihydrolipoyl dehydrogenase: lpdA.
3-Phospho-D-glycerate <=> 3-Phosphonooxypyruvate. 3-Phospho-D-glycerate + NAD+ <=> 3-Phosphonooxypyruvate + NADH + H+ (R01513, EC 1.1.1.95). Catalysed by D-3-phosphoglycerate dehydrogenase / 2-oxoglutarate reductase: F0161_02545.
D-Fructose 6-phosphate <=> D-Erythrose 4-phosphate. D-Fructose 6-phosphate + Orthophosphate <=> Acetyl phosphate + D-Erythrose 4-phosphate + H2O (R00761, EC 4.1.2.22). Catalysed by xylulose-5-phosphate/fructose-6-phosphate phosphoketolase: F0161_02190.
D-Ribose 5-phosphate <=> 5-Phospho-alpha-D-ribose 1-diphosphate. ATP + D-Ribose 5-phosphate <=> AMP + 5-Phospho-alpha-D-ribose 1-diphosphate (R01049, EC 2.7.6.1). Catalysed by ribose-phosphate pyrophosphokinase: F0161_07600, F0161_09810.
L-Serine <=> O-Acetyl-L-serine. L-Serine + Acetyl-CoA <=> O-Acetyl-L-serine + CoA (R00586, EC 2.3.1.30). Catalysed by serine O-acetyltransferase: cysE (F0161_09835).
Hydrogen sulfide + O-Acetyl-L-serine <=> Acetate + L-Cysteine. O-Acetyl-L-serine + Hydrogen sulfide <=> L-Cysteine + Acetate (R00897, EC 2.5.1.47). Catalysed by cysteine synthase: F0161_09845.
L-Serine <=> 5,10-Methylenetetrahydromethanopterin. L-Serine + 5,6,7,8-Tetrahydromethanopterin <=> 5,10-Methylenetetrahydromethanopterin + Glycine + H2O (R09099, EC 2.1.2.1). Catalysed by glycine hydroxymethyltransferase: F0161_08540.
2-Phospho-D-glycerate <=> 3-Phospho-D-glycerate (R01518, EC 5.4.2.11). Catalysed by 2,3-bisphosphoglycerate-dependent phosphoglycerate mutase: F0161_09385, F0161_10045.
alpha-D-Glucose 6-phosphate <=> beta-D-Fructose 6-phosphate (R02740, EC 5.3.1.9). Catalysed by glucose-6-phosphate isomerase: F0161_08695.
D-Gluconic acid <=> 6-Phospho-D-gluconate. ATP + D-Gluconic acid <=> ADP + 6-Phospho-D-gluconate (R01737, EC 2.7.1.12). Catalysed by gluconokinase: gntK (F0161_03910).
2-Dehydro-3-deoxy-D-gluconate <=> (4S)-4,6-Dihydroxy-2,5-dioxohexanoate. 2-Dehydro-3-deoxy-D-gluconate + NAD+ <=> (4S)-4,6-Dihydroxy-2,5-dioxohexanoate + NADH + H+ (R01542, EC 1.1.1.127). Catalysed by 2-dehydro-3-deoxy-D-gluconate 5-dehydrogenase: F0161_03715.
L-Aspartate 4-semialdehyde <=> (2S,4S)-4-Hydroxy-2,3,4,5-tetrahydrodipicolinate. L-Aspartate 4-semialdehyde + Pyruvate <=> (2S,4S)-4-Hydroxy-2,3,4,5-tetrahydrodipicolinate + H2O (R10147, EC 4.3.3.7). Catalysed by 4-hydroxy-tetrahydrodipicolinate synthase: dapA (F0161_07435).
Ammonia <=> L-Glutamine. ATP + L-Glutamate + Ammonia <=> ADP + Orthophosphate + L-Glutamine (R00253, EC 6.3.1.2). Catalysed by glutamine synthetase: glnA (F0161_05310).
Acrylic acid <=> Acrylamide. Acrylic acid + Ammonia <=> Acrylamide + H2O (R05551, EC 3.5.1.4). Catalysed by amidase: F0161_02060.
3'-Phosphoadenylyl sulfate <=> Adenylyl sulfate. 3'-Phosphoadenylyl sulfate + H2O <=> Adenylyl sulfate + Orthophosphate (R00508, EC 3.1.3.7). Catalysed by bifunctional oligoribonuclease and PAP phosphatase NrnA: F0161_08215.
D-Glucose 1-phosphate <=> UDP-glucose. UTP + D-Glucose 1-phosphate <=> Diphosphate + UDP-glucose (R00289, EC 2.7.7.9). Catalysed by UTP--glucose-1-phosphate uridylyltransferase: galU (F0161_09065).
(R)-Lactate <=> Pyruvate. (R)-Lactate + NAD+ <=> Pyruvate + NADH + H+ (R00704, EC 1.1.1.28). Catalysed by D-lactate dehydrogenase: F0161_02915, F0161_07090.
Ethanol <=> Acetaldehyde. Ethanol + NAD+ <=> Acetaldehyde + NADH + H+ (R00754, EC 1.1.1.1). Catalysed by acetaldehyde dehydrogenase / alcohol dehydrogenase: adhE; alcohol dehydrogenase, propanol-preferring: adhP (F0161_05175).
alpha-D-Glucose <=> beta-D-Glucose (R01602, EC 5.1.3.3). Catalysed by aldose 1-epimerase: F0161_02885.
beta-D-Glucose <=> beta-D-Glucose 6-phosphate. ATP + beta-D-Glucose <=> ADP + beta-D-Glucose 6-phosphate (R01600, EC 2.7.1.2). Catalysed by glucokinase: F0161_05285.
alpha-D-Glucose <=> alpha-D-Glucose 6-phosphate. ATP + alpha-D-Glucose <=> ADP + alpha-D-Glucose 6-phosphate (R01786, EC 2.7.1.2). Catalysed by glucokinase: F0161_05285.
D-Glucose 1-phosphate <=> alpha-D-Glucose 6-phosphate (R00959, EC 5.4.2.2). Catalysed by phosphoglucomutase: F0161_09040.
Butanal <=> Butanoyl-CoA. Butanal + CoA + NAD+ <=> Butanoyl-CoA + NADH + H+ (R01172, EC 1.2.1.10). Catalysed by acetaldehyde dehydrogenase / alcohol dehydrogenase: adhE.
Benzoyl phosphate <=> Benzoate. Benzoyl phosphate + H2O <=> Benzoate + Orthophosphate (R01421, EC 3.6.1.7). Catalysed by acylphosphatase: F0161_05200.
L-Homoserine <=> O-Phospho-L-homoserine. ATP + L-Homoserine <=> ADP + O-Phospho-L-homoserine (R01771, EC 2.7.1.39). Catalysed by homoserine kinase: F0161_02670.
O-Phospho-L-homoserine <=> L-Threonine. O-Phospho-L-homoserine + H2O <=> L-Threonine + Orthophosphate (R01466, EC 4.2.3.1). Catalysed by threonine synthase: F0161_02680.
L-Homoserine <=> L-Aspartate 4-semialdehyde. L-Homoserine + NAD+ <=> L-Aspartate 4-semialdehyde + NADH + H+ (R01773, EC 1.1.1.3). Catalysed by homoserine dehydrogenase: F0161_02675.
L-Homoserine <=> L-Aspartate 4-semialdehyde. L-Homoserine + NADP+ <=> L-Aspartate 4-semialdehyde + NADPH + H+ (R01775, EC 1.1.1.3). Catalysed by homoserine dehydrogenase: F0161_02675.
L-Homoserine <=> O-Succinyl-L-homoserine. Succinyl-CoA + L-Homoserine <=> CoA + O-Succinyl-L-homoserine (R01777, EC 2.3.1.46). Catalysed by homoserine O-succinyltransferase/O-acetyltransferase: F0161_07845.
(S)-Lactate <=> Pyruvate. (S)-Lactate + NAD+ <=> Pyruvate + NADH + H+ (R00703, EC 1.1.1.27). Catalysed by L-lactate dehydrogenase: F0161_08985, F0161_09700.
N-Succinyl-LL-2,6-diaminoheptanedioate <=> LL-2,6-Diaminoheptanedioate. N-Succinyl-LL-2,6-diaminoheptanedioate + H2O <=> Succinate + LL-2,6-Diaminoheptanedioate (R02734, EC 3.5.1.18). Catalysed by succinyl-diaminopimelate desuccinylase: F0161_01970.
LL-2,6-Diaminoheptanedioate <=> meso-2,6-Diaminoheptanedioate (R02735, EC 5.1.1.7). Catalysed by diaminopimelate epimerase: F0161_07665.
meso-2,6-Diaminoheptanedioate <=> L-Lysine. meso-2,6-Diaminoheptanedioate <=> L-Lysine + CO2 (R00451, EC 4.1.1.20). Catalysed by diaminopimelate decarboxylase: lysA (F0161_05615).
D-Fructose <=> D-Fructose 1-phosphate. Protein N(pi)-phospho-L-histidine + D-Fructose <=> Protein histidine + D-Fructose 1-phosphate (R03232, EC 2.7.1.202). Catalysed by fructose PTS system EIIA component: F0161_06490, F0161_06515.
O-Phospho-L-serine <=> 3-Phosphonooxypyruvate. O-Phospho-L-serine + 2-Oxoglutarate <=> 3-Phosphonooxypyruvate + L-Glutamate (R04173, EC 2.6.1.52). Catalysed by phosphoserine aminotransferase: serC (F0161_02540).
2,3,4,5-Tetrahydrodipicolinate <=> (2S,4S)-4-Hydroxy-2,3,4,5-tetrahydrodipicolinate. 2,3,4,5-Tetrahydrodipicolinate + NAD+ + H2O <=> (2S,4S)-4-Hydroxy-2,3,4,5-tetrahydrodipicolinate + NADH + H+ (R04198, EC 1.17.1.8). Catalysed by 4-hydroxy-tetrahydrodipicolinate reductase: F0161_05955.
2,3,4,5-Tetrahydrodipicolinate <=> (2S,4S)-4-Hydroxy-2,3,4,5-tetrahydrodipicolinate. 2,3,4,5-Tetrahydrodipicolinate + NADP+ + H2O <=> (2S,4S)-4-Hydroxy-2,3,4,5-tetrahydrodipicolinate + NADPH + H+ (R04199, EC 1.17.1.8). Catalysed by 4-hydroxy-tetrahydrodipicolinate reductase: F0161_05955.
N-Succinyl-LL-2,6-diaminoheptanedioate <=> N-Succinyl-2-L-amino-6-oxoheptanedioate. N-Succinyl-LL-2,6-diaminoheptanedioate + 2-Oxoglutarate <=> N-Succinyl-2-L-amino-6-oxoheptanedioate + L-Glutamate (R04475, EC 2.6.1.17). Catalysed by acetylornithine/N-succinyldiaminopimelate aminotransferase: F0161_09970.
trans-3-Chloro-2-propene-1-ol <=> trans-3-Chloroallyl aldehyde. trans-3-Chloro-2-propene-1-ol + NAD+ <=> trans-3-Chloroallyl aldehyde + NADH + H+ (R05233, EC 1.1.1.1). Catalysed by acetaldehyde dehydrogenase / alcohol dehydrogenase: adhE; alcohol dehydrogenase, propanol-preferring: adhP.
cis-3-Chloro-2-propene-1-ol <=> cis-3-Chloroallyl aldehyde. cis-3-Chloro-2-propene-1-ol + NAD+ <=> cis-3-Chloroallyl aldehyde + NADH + H+ (R05234, EC 1.1.1.1). Catalysed by acetaldehyde dehydrogenase / alcohol dehydrogenase: adhE; alcohol dehydrogenase, propanol-preferring: adhP.
1-Hydroxymethylnaphthalene <=> 1-Naphthaldehyde. 1-Hydroxymethylnaphthalene + NAD+ <=> 1-Naphthaldehyde + NADH + H+ (R06917, EC 1.1.1.1). Catalysed by acetaldehyde dehydrogenase / alcohol dehydrogenase: adhE; alcohol dehydrogenase, propanol-preferring: adhP.
(2-Naphthyl)methanol <=> 2-Naphthaldehyde. (2-Naphthyl)methanol + NAD+ <=> 2-Naphthaldehyde + NADH + H+ (R06927, EC 1.1.1.1). Catalysed by acetaldehyde dehydrogenase / alcohol dehydrogenase: adhE; alcohol dehydrogenase, propanol-preferring: adhP.
2-Phenylacetamide <=> Phenylacetic acid. 2-Phenylacetamide + H2O <=> Phenylacetic acid + Ammonia (R02540, EC 3.5.1.4). Catalysed by amidase: F0161_02060.
Benzamide <=> Benzoate. Benzamide + H2O <=> Benzoate + Ammonia (R05590, EC 3.5.1.4). Catalysed by amidase: F0161_02060.

## Modules complete in this genome
Pentose phosphate pathway (Pentose phosphate cycle) (M00004)
Pentose phosphate pathway, oxidative phase, glucose-6P => ribulose-5P (M00006)
Pentose phosphate pathway, non-oxidative phase, fructose-6P => ribose-5P (M00007)
Phosphate acetyltransferase-acetate kinase pathway, acetyl-CoA => acetate (M00579)
